AGORA2 Anaerostipes hadrus DSM 3319: Aminosugar metabolism
Organism: Anaerostipes hadrus DSM 3319
11 reactions and 11 genes.

- N,N-diacetylchitobiose + Water ⇌ 2 N-acetyl-D-glucosamine in the cytosol. Hexosaminidase (EC 3.2.1.52), encoded by g.32259.CDS.1170. MetaNetX MNXR5635.
- N-acetyl-D-mannosamine 6-phosphate(2-) ⇌ N-acetyl-D-glucosamine 6-phosphate(2-) in the cytosol. N-acetylmannosamine 6-phosphate epimerase (EC 5.1.3.9), encoded by g.32259.CDS.842. MetaNetX MNXR81674.
- N-acetyl-D-glucosamine 6-phosphate(2-) + Water → Acetate + D-Glucosamine 6-phosphate in the cytosol. N-Acetylglucosamine-6-Phosphate Deacetylase (EC 3.5.1.25), encoded by g.32259.CDS.1254. Rhea 22939; KEGG R02059; MetaNetX MNXR95528.
- D-Glucosamine 6-phosphate + Water → D-Fructose 6-phosphate + Ammonium in the cytosol. Glucosamine-6-Phosphate Deaminase (EC 3.5.99.6), encoded by g.32259.CDS.85. Rhea 12175; KEGG R00765; MetaNetX MNXR99905.
- D-Fructose 6-phosphate + L-glutamine → D-Glucosamine 6-phosphate + L-glutamate in the cytosol. Glutamine-Fructose-6-Phosphate Transaminase (EC 2.6.1.16), encoded by 649757.3.2375.peg. MetaNetX MNXR100107.
- N-Acetyl-D-glucosamine 1-phosphate + proton + UTP → Diphosphate + UDP-N-acetyl-alpha-D-glucosamine(2-) in the cytosol. UDP-N-Acetylglucosamine Diphosphorylase (EC 2.7.7.23), encoded by 649757.3.580_4_5.peg. MetaNetX MNXR105033.
- UDP-N-acetyl-alpha-D-glucosamine(2-) ⇌ UDP-N-acetyl-D-mannosamine in the cytosol. UDP-N-acetylglucosamine 2-epimerase (EC 5.1.3.14), no gene assigned. MetaNetX MNXR55976.
- UDP-N-acetyl-D-mannosamine + Undecaprenyl diphospho N-acetyl-glucosamine ⇌ N-Acetyl-beta-D-mannosaminyl-1,4-N-acetyl-D- glucosaminyldiphosphoundecaprenol + proton + UDP in the cytosol. beta-1,4-N-acetylmannosaminyltransferase (EC 2.4.1.187), no gene assigned. MetaNetX MNXR71097.
- UDP-N-acetyl-alpha-D-glucosamine(2-) ⇌ UDP-N-acetyl-D-galactosamine(2-) in the cytosol. UDP-N-Acetylglucosamine 4-Epimerase (EC 5.1.3.7), encoded by g.32259.CDS.2401 or g.32259.CDS.1077 or g.32259.CDS.599. MetaNetX MNXR55978.
- Phosphoenolpyruvate + UDP-N-acetyl-alpha-D-glucosamine(2-) ⇌ hydrogenphosphate + UDP-N-acetyl-3-O-(1-carboxyvinyl)-D-glucosamine in the cytosol. UDP-N-acetylglucosamine 1-carboxyvinyltransferase (EC 2.5.1.7), encoded by g.32259.CDS.1119. MetaNetX MNXR55980.
- UDP-D-galactose(2-) → UDP-D-galacto-1,4-furanose in the cytosol. UDPgalactopyranose mutase (EC 5.4.99.9), encoded by g.32259.CDS.1353. MetaNetX MNXR55999.